cis-genanyl-CoA degradation in an organism or community that the file does not name
Subsystem of GCA_003697165.2 (dienerlab/2026_strain_course), a genome-scale metabolic model of an organism or community that the file does not name. It holds 7 reactions and 8 genes.

- 3-Hydroxy-3-(4-methylpent-3-en-1-yl)glutaryl-CoA ⇌ Acetate + 7-Methyl-3-oxo-6-octenoyl-CoA in the cytosol. 3-hydroxy-3-(4-methylpent-3-en-1-yl)glutaryl-CoA acetate-lyase (7-methyl-3-oxooct-6-enoyl-CoA-forming) (EC 4.1.3.4), no gene assigned.
- ATP + CoA + Acetate → PPi + H+ + AMP + Acetyl-CoA in the cytosol. Acetate:CoA ligase (AMP-forming) (EC 6.2.1.1), encoded by CP033092_2_3446 or CP033092_2_4197.
- CoA + 7-Methyl-3-oxo-6-octenoyl-CoA ⇌ Acetyl-CoA + 5-Methylhex-4-enoyl-CoA in the cytosol. 7-methyl-3-oxo-6-octenoyl-CoA:acetyl-CoA C-acyltransferase (EC 2.3.1.16, 2.3.1.9), encoded by CP033092_2_1500 or CP033092_2_1614 or CP033092_2_4437 or CP033092_2_934.
- CoA + 5-Methyl-3-oxo-4-hexenoyl-CoA ⇌ H+ + Acetyl-CoA + Dimethylacryloyl-CoA in the cytosol. 3-methylcrotonyl-CoA:acetyl-CoA C-acyltransferase (EC 2.3.1.16, 2.3.1.9), encoded by CP033092_2_1500 or CP033092_2_1614 or CP033092_2_4437 or CP033092_2_934.
- ATP + Acetate → PPi + Acetyl adenylate in the cytosol. ATP:acetate adenylyltransferase (EC 6.2.1.1), encoded by CP033092_2_3446 or CP033092_2_4197.
- CoA + Acetyl adenylate → H+ + AMP + Acetyl-CoA in the cytosol. acetyl adenylate:CoA acetyltransferase (EC 6.2.1.1), encoded by CP033092_2_3446 or CP033092_2_4197.
- H2O + (2E)-5-Methylhexa-2,4-dienoyl-CoA ⇌ 3-Hydroxy-5-methylhex-4-enoyl-CoA in the cytosol. 3-hydroxy-5-methylhex-4-enoyl-CoA hydro-lyase (EC 4.2.1.17), encoded by CP033092_2_1501 or CP033092_2_4436.

Genes: CP033092_2_3446, CP033092_2_4197, CP033092_2_1500, CP033092_2_1614, CP033092_2_4437, CP033092_2_934, CP033092_2_1501, CP033092_2_4436